One subsystem of Lactobacillus delbrueckii subsp. lactis (Tjmoutinho/Lactobacillus), a genome-scale metabolic model of Lactobacillus delbrueckii subsp. lactis: 12 reactions and 7 genes.
The model file names no subsystems; reactions are grouped by the subsystem or pathway that their identifiers have in BiGG, VMH, KEGG or MetaCyc, so a group may be only a fragment of its pathway.

1. GTP 8,9-hydrolase, EC 3.5.4.16
   H2O + GTP -> Formamidopyrimidine nucleoside triphosphate  (cytosol)
   Genes: 29397_._19_._peg_._990

2. formamidopyrimidine nucleoside triphosphate amidohydrolase, EC 3.5.4.16
   H2O + Formamidopyrimidine nucleoside triphosphate <-> Formate + H+ + 2,5-Diaminopyrimidine nucleoside triphosphate  (cytosol)
   Genes: 29397_._19_._peg_._990

3. 2,5-Diaminopyrimidine nucleoside triphosphate mutase, EC 3.5.4.16
   2,5-Diaminopyrimidine nucleoside triphosphate <-> 2,5-Diamino-6-(5'-triphosphoryl-3',4'-trihydroxy-2'-oxopentyl)- amino-4-oxopyrimidine  (cytosol)
   Genes: 29397_._19_._peg_._990

4. 2-Amino-4-hydroxy-6-(erythro-1,2,3-trihydroxypropyl) dihydropteridine triphosphate hydrolase, EC 3.5.4.16
   2,5-Diamino-6-(5'-triphosphoryl-3',4'-trihydroxy-2'-oxopentyl)- amino-4-oxopyrimidine -> H2O + 7,8-Dihydroneopterin 3'-triphosphate  (cytosol)
   Genes: 29397_._19_._peg_._990

5. Dihydroneopterin triphosphate pyrophosphatase, EC 3.6.1.-, 3.6.1.67
   H2O + 7,8-Dihydroneopterin 3'-triphosphate -> PPi + 2 H+ + Dihydroneopterin phosphate  (cytosol)
   Genes: 29397_._19_._peg_._993

6. Dihydroneopterin monophosphate dephosphorylase, EC 3.6.1.-
   H2O + Dihydroneopterin phosphate -> Phosphate + Dihydroneopterin  (cytosol)
   Genes: 29397_._19_._peg_._993

7. 2-amino-4-hydroxy-6-(D-erythro-1,2,3-trihydroxypropyl)-7,8-dihydropteridine glycolaldehyde-lyase, EC 4.1.2.25
   Dihydroneopterin <-> Glycolaldehyde + 6-hydroxymethyl dihydropterin  (cytosol)
   Genes: 29397_._19_._peg_._989

8. ATP:2-amino-4-hydroxy-6-hydroxymethyl-7,8-dihydropteridine 6'-pyrophosphotransferase, EC 2.7.6.3
   ATP + 6-hydroxymethyl dihydropterin <-> AMP + H+ + 2-Amino-4-hydroxy-6-hydroxymethyl-7-8-dihydropteridinediphosphate  (cytosol)
   Genes: 29397_._19_._peg_._990

9. 2-amino-4-hydroxy-6-hydroxymethyl-7,8-dihydropteridine-diphosphate:4-aminobenzoate 2-amino-4-hydroxydihydropteridine-6-methenyltransferase, EC 2.5.1.15
   ABEE + 2-Amino-4-hydroxy-6-hydroxymethyl-7-8-dihydropteridinediphosphate -> PPi + H+ + Dihydropteroate  (cytosol)
   Genes: 29397_._19_._peg_._992 or 29397_._19_._peg_._1544

10. 2-amino-4-hydroxy-6-hydroxymethyl-7,8-dihydropteridine:4-aminobenzoate 2-amino-4-hydroxydihydropteridine-6-methenyltransferase, EC 2.5.1.15
   ABEE + 6-hydroxymethyl dihydropterin <-> H2O + Dihydropteroate  (cytosol)
   Genes: 29397_._19_._peg_._992 or 29397_._19_._peg_._1544

11. 7,8-dihydropteroate:L-glutamate ligase (ADP-forming), EC 6.3.2.12, 6.3.2.17
   ATP + L-Glutamate + Dihydropteroate -> ADP + Phosphate + H+ + Dihydrofolate  (cytosol)
   Genes: (29397_._19_._peg_._752 or 29397_._19_._peg_._991) and (29397_._19_._peg_._752 or 29397_._19_._peg_._991)

12. Tetrahydrofolate:L-glutamate gamma-ligase (ADP-forming), EC 6.3.2.17
   ATP + L-Glutamate + Tetrahydrofolate -> ADP + Phosphate + H+ + THF-L-glutamate  (cytosol)
   Genes: (29397_._19_._peg_._752 or 29397_._19_._peg_._991) and (29397_._19_._peg_._752 or 29397_._19_._peg_._991)

Genes: 29397_._19_._peg_._992, 29397_._19_._peg_._1544, 29397_._19_._peg_._989, 29397_._19_._peg_._993, 29397_._19_._peg_._990, 29397_._19_._peg_._752, 29397_._19_._peg_._991

Subsystem: Folate biosynthesis